Propanoate metabolism in Lactobacillus paracasei BD II
Subsystem of AGORA2 Lactobacillus paracasei BD II, a genome-scale metabolic model of Lactobacillus paracasei BD II, version 2.01. It holds 11 reactions and 23 genes.
Reactions are grouped by the subsystem they have in other AGORA2 strains.

1. 2-Hydroxybutyrate:NAD+ Oxidoreductase (2HBO), EC 1.1.1.27
   2-Hydroxybutyrate + NAD+ <=> 2-Oxobutanoate + H+ + NADH  (cytoplasm)
   Genes: LCBD_RS13205 or WP_012491127.1 or LCBD_RS07470 or WP_003662706.1 or LCBD_RS13495 or LCBD_RS03370

2. 2-Oxobutanoate formate lyase (OBTFL), EC 2.3.1.54
   2-Oxobutanoate + CoA => Formate + Propanoyl-CoA  (cytoplasm)
   Genes: LCBD_RS07930

3. Propanoyl-CoA:acetyl-CoA C-acyltransferase (PPCOACAT)
   choloyl-CoA(4-) + Propanoyl-CoA <=> 3alpha,7alpha,12alpha-trihydroxy-24-oxo-5beta-cholestan-26-oyl-CoA(4-) + CoA  (cytoplasm)
   Genes: WP_012491803.1 or LCBD_RS14920

4. Phosphate acetyltransferase (PTA2), EC 2.3.1.8
   phosphate + Propanoyl-CoA => CoA + Propanoyl phosphate  (cytoplasm)
   Genes: LCBD_RS05670 or WP_012491363.1

5. Propionate kinase (PPAKr), EC 2.7.2.1
   ADP + Propanoyl phosphate <=> ATP + Propionate  (cytoplasm)
   Genes: LCBD_RS00785 or WP_012490831.1 or WP_003566891.1 or LCBD_RS11405

6. S 2 Methyl 3 oxopropanoyl CoA pyruvate carboxyltransferase (PYRCT)
   (S)-methylmalonyl-CoA(5-) + Pyruvate <=> Oxaloacetate + Propanoyl-CoA  (cytoplasm)
   Genes: WP_003565523.1 or LCBD_RS08145

7. Malonyl CoA pyruvate carboxytransferase (MALCOAPYRCT)
   Malonyl-CoA + Pyruvate <=> Acetyl-CoA + Oxaloacetate  (cytoplasm)
   Genes: LCBD_RS08145 or WP_003565523.1

8. Acetoacetyl Coenzyme A:Acetate Coa-Transferase (AACOAT), EC 6.2.1.16
   Acetoacetate + ATP + CoA => Acetoacetyl-CoA + AMP + Diphosphate  (cytoplasm)
   Genes: LCBD_RS12745 and unknown gene

9. ATP:branched-chain-fatty-acid 1-phosphotransferase (BFAPT)
   ATP + H+ + Isobutyrate, 2-Methylpropanoate <=> 2-Methylpropanoyl phosphate + ADP  (cytoplasm)
   Genes: WP_012490802.1 or WP_003605740.1

10. (S)-Methylmalonyl-CoA hydrolase (MMCOAH)
   H2O + (S)-methylmalonyl-CoA(5-) <=> Methylmalonate + CoA + H+  (cytoplasm)
   Genes: LCBD_RS10480

11. 3-Oxopropanoate:NADP+ oxidoreductase (decarboxylating, CoA-acetylating) (MMSAD5)
   CoA + 3-oxopropanoate + NADP+ <=> H+ + Malonyl-CoA + NADPH  (cytoplasm)
   Genes: WP_012490804.1 or LCBD_RS00510

Genes: LCBD_RS13205, WP_012491127.1, LCBD_RS07470, WP_003662706.1, LCBD_RS13495, LCBD_RS03370, LCBD_RS12745, WP_012490802.1, WP_003605740.1, LCBD_RS08145, WP_003565523.1, LCBD_RS10480, WP_012490804.1, LCBD_RS00510, LCBD_RS07930, LCBD_RS00785, WP_012490831.1, WP_003566891.1, LCBD_RS11405, WP_012491803.1, LCBD_RS14920, LCBD_RS05670, WP_012491363.1